One subsystem of Staphylococcus aureus subsp. aureus JH1 SEED model (ModelSEED/ProjectNotebooks), a genome-scale metabolic model of Staphylococcus aureus subsp. aureus JH1: 7 reactions and 7 genes.

- H2O + N-acetyl-LL-2,6-diaminopimelate <=> Acetate + LL-2,6-Diaminopimelate in the cytosol. N6-Acetyl-LL-2,6-diaminoheptanedioate amidohydrolase (EC 3.5.1.47), encoded by peg.1443.
- LL-2,6-Diaminopimelate <=> meso-2,6-Diaminopimelate in the cytosol. LL-2,6-Diaminoheptanedioate 2-epimerase (EC 5.1.1.7), encoded by peg.1442.
- H+ + meso-2,6-Diaminopimelate => CO2 + L-Lysine in the cytosol. meso-2,6-Diaminoheptanedioate carboxy-lyase (EC 4.1.1.20), encoded by peg.1441.
- Pyruvate + L-Aspartate4-semialdehyde => 2 H2O + H+ + Dihydrodipicolinate in the cytosol. L-Aspartate-4-semialdehyde hydro-lyase (adding pyruvate and (EC 4.2.1.52), encoded by peg.1260.
- NADP + tetrahydrodipicolinate <=> NADPH + H+ + Dihydrodipicolinate in the cytosol. 2,3,4,5-Tetrahydrodipicolinate:NADP+ oxidoreductase (EC 1.3.1.26), encoded by peg.1274.
- H2O + Acetyl-CoA + tetrahydrodipicolinate <=> CoA + L-2-Acetamido-6-oxopimelate in the cytosol. Acetyl-CoA:L-2,3,4,5-tetrahydrodipicolinate N2-acetyltransferase (EC 2.3.1.89), encoded by peg.1273.
- 2-Oxoglutarate + N-acetyl-LL-2,6-diaminopimelate <=> L-Glutamate + L-2-Acetamido-6-oxopimelate in the cytosol. Acetyl-L,L-diaminopimelate aminotransferase (EC 2.6.1.-), encoded by peg.1625.

Genes: peg.1441, peg.1443, peg.1442, peg.1260, peg.1273, peg.1274, peg.1625

Subsystem: Lysine Biosynthesis DAP Pathway